One subsystem of AGORA2 Escherichia coli KTE25, a genome-scale metabolic model of Escherichia coli KTE25, version 2.01: 19 reactions and 13 genes.

reaction | equation | compartment | EC | gene rule | PMID
8-amino-7-oxononanoate synthase | L-alanine + H+ + Pimeloyl-CoA <=> 8-Amino-7-oxononanoate + CO2 + CoA | cytosol | 2.3.1.47 | - | -
adenosylmethionine-8-amino-7-oxononanoate transaminase | 8-Amino-7-oxononanoate + S-Adenosyl-L-methionine <=> S-Adenosyl-4-methylthio-2-oxobutanoate + 7,8-Diaminononanoate | cytosol | 2.6.1.62 | 1169344.3.1581.peg | -
dethiobiotin synthase | ATP + CO2 + 7,8-Diaminononanoate => ADP + Dethiobiotin + 3 H+ + phosphate | cytosol | 6.3.3.3 | 1169344.3.1585.peg or 1169344.3.2347.peg | -
Biotin synthase | S-Adenosyl-L-methionine + Dethiobiotin + Sulfur => Biotin + 5-Deoxyadenosine + H+ + L-methionine | cytosol | 2.8.1.6 | 1169344.3.1582.peg | -
Biotin-amide amidohydrolase | Biotin amide + H2O <=> Biotin + Ammonium | cytosol | - | WP_001523615.1 or WEI_RS22025 | -
Biotin sulfoxide reductase | d-biotin d-sulfoxide + H+ + NADH => Biotin + H2O + NAD+ | cytosol | 1.-.-.- | WP_001525881.1 or WEI_RS01645 | -
Biotin sulfoxide reductase | d-biotin d-sulfoxide + H+ + NADPH => Biotin + H2O + NADP+ | cytosol | 1.-.-.- | WP_001525881.1 or WEI_RS01645 | -
biotin-carboxyl-carrier-protein:carbon-dioxide ligase (ADP-forming) | Holocarboxylase (biotin covalent bound to Lys residue of apoC) + ATP + Bicarbonate => ADP + Carboxybiotin-carboxyl-carrier protein + H+ + phosphate | cytosol | - | (WEI_RS21935 and WEI_RS03130 and WEI_RS03135 and unknown gene) or WP_001524211.1 | -
Biotinidase (Biotin) | Biocytin + H2O => Biotin + L-lysine | cytosol | 3.5.1.12 | WP_001523615.1 or WEI_RS22025 | -
Malonyl-CoA methyltransferase BioC | S-Adenosyl-L-methionine + Malonyl-CoA => S-Adenosyl-L-homocysteine + Malonyl-CoA methyl ester | cytosol | 2.1.1.197 | - | -
Malonyl-CoA condensation catalyzed by FabH | H+ + Malonyl-[acyl-carrier protein] + Malonyl-CoA methyl ester => 3-ketoglutaryl-ACP methyl ester + CO2 + CoA | cytosol | - | - | -
3-ketoacyl-ACP-reductase (FabG) | 3-ketoglutaryl-ACP methyl ester + H+ + NADPH => 3-hydroxyglutaryl-ACP methyl ester + NADP+ | cytosol | - | - | -
3-hydroxyacyl-ACP-dehydratase (FabZ) | 3-hydroxyglutaryl-ACP methyl ester => Enoylglutaryl-ACP methyl ester + H2O | cytosol | - | - | -
Enoyl-ACP-reductase (FabI) | Enoylglutaryl-ACP methyl ester + H+ + NADPH => Glutaryl-ACP methyl ester + NADP+ | cytosol | - | - | -
Glutaryl-ACP condensation catalyzed by FabB or FabF | Glutaryl-ACP methyl ester + H+ + Malonyl-[acyl-carrier protein] => 3-ketopimeloyl-ACP methyl ester + acyl carrier protein + CO2 | cytosol | - | - | -
3-ketoacyl-ACP-reductase (FabG) | 3-ketopimeloyl-ACP methyl ester + H+ + NADPH => 3-hydroxypimeloyl-ACP methyl ester + NADP+ | cytosol | - | - | -
3-hydroxyacyl-ACP-dehydratase (FabZ) | 3-hydroxypimeloyl-ACP methyl ester => Enoylpimeloyl-ACP methyl ester + H2O | cytosol | - | - | -
Enoyl-ACP-reductase (FabI) | Enoylpimeloyl-ACP methyl ester + H+ + NADPH => NADP+ + Pimeloyl-ACP methyl ester | cytosol | - | - | -
Cleavage of ester from pimeloyl-ACP methyl ester (BioH) | H2O + Pimeloyl-ACP methyl ester => H+ + methanol + Pimeloyl-ACP | cytosol | 3.1.1.85 | 1169344.3.4358_4.peg | -

Genes: 1169344.3.1581.peg, WP_001523615.1, WEI_RS22025, WP_001525881.1, WEI_RS01645, WEI_RS21935, WEI_RS03130, WEI_RS03135, WP_001524211.1, 1169344.3.1582.peg, 1169344.3.1585.peg, 1169344.3.2347.peg, 1169344.3.4358_4.peg

Subsystem: Biotin metabolism